Path2Models BMID000000140897: Pyruvate metabolism
Organism: Staphylococcus aureus subsp. aureus USA300_FPR3757
38 reactions and 51 genes.
The model assigns no subsystems; reactions are grouped by the KEGG pathway of their KEGG reaction, so a group may be only a fragment of its pathway. Arrows are two-way because the pipeline did not curate directions.

1. Acetyl-CoA:acetyl-CoA C-acetyltransferase, EC 2.3.1.16, 2.3.1.9
   CoA + acetoacetyl-CoA(4-) <-> 2 acetyl-CoA(4-)  (intracellular)
   Genes: SAUSA300_0355 or SAUSA300_0560

2. acetyl-CoA:enzyme N6-(dihydrolipoyl)lysine S-acetyltransferase, EC 2.3.1.12
   dihydrolipoylprotein + acetyl-CoA(4-) <-> CoA + [Dihydrolipoyllysine-residue acetyltransferase] S-acetyldihydrolipoyllysine  (intracellular)
   Genes: SAUSA300_0995 or SAUSA300_0993 or SAUSA300_0994 or SAUSA300_0996 or SAUSA300_1467

3. R03270, EC 1.2.4.1
   H(+) + [Dihydrolipoyllysine-residue acetyltransferase] S-acetyldihydrolipoyllysine + Thiamine diphosphate <-> 2-Hydroxyethyl-ThPP + Enzyme N6-(lipoyl)lysine  (intracellular)
   Genes: SAUSA300_0993 or SAUSA300_0994 or SAUSA300_0995 or SAUSA300_0996 or SAUSA300_1467

4. pyruvate:thiamin diphosphate acetaldehydetransferase (decarboxylating), EC 1.2.4.1, 2.2.1.6, 4.1.1.1
   H(+) + H(+) + pyruvate + Thiamine diphosphate <-> CO(2) + 2-Hydroxyethyl-ThPP  (intracellular)
   Genes: SAUSA300_0993 or SAUSA300_0994 or SAUSA300_2007 or SAUSA300_2008 or SAUSA300_2166 or SAUSA300_0995 or SAUSA300_0996 or SAUSA300_1467

5. ATP:oxaloacetate carboxy-lyase (transphosphorylating;phosphoenolpyruvate-forming), EC 4.1.1.49
   CO(2) + ADP + phosphoenolpyruvate <-> ATP + oxaloacetate  (intracellular)
   Genes: SAUSA300_1731

6. Pyruvate:carbon-dioxide ligase (ADP-forming), EC 6.4.1.1
   pyruvate + ATP + bicarbonate <-> H(+) + oxaloacetate + ADP + phosphate  (intracellular)
   Genes: SAUSA300_1014

7. (S)-Malate:(acceptor) oxidoreductase, EC 1.1.5.4, 1.1.99.16
   H(+) + FAD + (S)-malate <-> H(+) + FADH2 + oxaloacetate  (intracellular)
   Genes: SAUSA300_2312 or SAUSA300_2541

8. (S)-Lactate:oxaloacetate oxidoreductase, EC 1.1.99.7
   pyruvate + (S)-malate <-> (S)-lactate + oxaloacetate  (intracellular)
   Genes: SAUSA300_0235 or SAUSA300_2537

9. (S)-Lactate:NAD+ oxidoreductase, EC 1.1.1.27
   H(+) + NADH(2-) + pyruvate <-> (S)-lactate + NAD(+)  (intracellular)
   Genes: SAUSA300_0235 or SAUSA300_2537

10. (S)-Lactate:ferricytochrome-c 2-oxidoreductase, EC 1.1.2.3
   2 H(+) + pyruvate + 2 ferrocytochrome c <-> (S)-lactate + 2 ferricytochrome c  (intracellular)
   Genes: SAUSA300_0235 or SAUSA300_2537

11. Acetaldehyde:NAD+ oxidoreductase, EC 1.17.1.4, 1.2.1.18, 1.2.1.19, 1.2.1.21, 1.2.1.22, 1.2.1.24, 1.2.1.28, 1.2.1.3, 1.2.1.31, 1.2.1.32, 1.2.1.36, 1.2.1.39, 1.2.1.41, 1.2.1.46, 1.2.1.47, 1.2.1.48, 1.2.1.5, 1.2.1.69, 1.2.1.8, 1.5.1.12
   H2O + acetaldehyde + NAD(+) <-> 2 H(+) + NADH(2-) + acetate  (intracellular)
   Genes: SAUSA300_0170 or SAUSA300_1901 or SAUSA300_2076

12. ATP:acetate phosphotransferase, EC 2.7.2.1, 2.7.2.15
   acetyl phosphate(2-) + ADP <-> acetate + ATP  (intracellular)
   Genes: SAUSA300_1657

13. ATP:acetate adenylyltransferase, EC 6.2.1.1
   H(+) + acetate + ATP <-> diphosphate(3-) + acetyl AMP  (intracellular)
   Genes: SAUSA300_1679 or SAUSA300_2542

14. acetyl adenylate:CoA acetyltransferase, EC 6.2.1.1
   H(+) + AMP + acetyl-CoA(4-) <-> CoA + acetyl AMP  (intracellular)
   Genes: SAUSA300_1679 or SAUSA300_2542

15. diphosphate:acetate phosphotransferase, EC 2.7.2.12
   acetyl phosphate(2-) + phosphate <-> diphosphate(3-) + acetate  (intracellular)
   Genes: SAUSA300_1657

16. Acetaldehyde:NADP+ oxidoreductase, EC 1.2.1.3, 1.2.1.4, 1.2.1.5
   H2O + NADP(+) + acetaldehyde <-> 2 H(+) + acetate + NADPH  (intracellular)
   Genes: SAUSA300_0170 or SAUSA300_1901 or SAUSA300_2076

17. Acetate:CoA ligase (ADP-forming), EC 6.2.1.13
   CoA + acetate + ATP <-> acetyl-CoA(4-) + ADP + phosphate  (intracellular)
   Genes: SAUSA300_1679 or SAUSA300_2542

18. acetyl-CoA:3-methyl-2-oxobutanoate C-acetyltransferase (thioester-hydrolysing, carboxymethyl-forming), EC 2.3.3.13, 4.1.3.12
   H2O + acetyl-CoA(4-) + 3-methyl-2-oxobutanoate <-> H(+) + CoA + (2S)-2-isopropylmalate(2-)  (intracellular)
   Genes: SAUSA300_2010

19. acetaldehyde:NAD+ oxidoreductase (CoA-acetylating), EC 1.2.1.10
   H(+) + NADH(2-) + acetyl-CoA(4-) <-> CoA + acetaldehyde + NAD(+)  (intracellular)
   Genes: SAUSA300_0151

20. enzyme N6-(dihydrolipoyl)lysine:NAD+ oxidoreductase, EC 1.8.1.4
   H(+) + NADH(2-) + Enzyme N6-(lipoyl)lysine <-> dihydrolipoylprotein + NAD(+)  (intracellular)
   Genes: SAUSA300_0996 or SAUSA300_1467 or SAUSA300_1182 or SAUSA300_1183 or SAUSA300_1305 or SAUSA300_1306 or SAUSA300_1464 or SAUSA300_1465 or SAUSA300_1466 or SAUSA300_0993 or SAUSA300_0994 or SAUSA300_0995

21. (R)-Lactate:NAD+ oxidoreductase, EC 1.1.1.28
   H(+) + NADH(2-) + pyruvate <-> (R)-lactate + NAD(+)  (intracellular)
   Genes: SAUSA300_2463 or SAUSA300_2496

22. (R)-S-Lactoylglutathione hydrolase, EC 3.1.2.6
   H(+) + (R)-lactate + glutathione <-> (R)-S-lactoylglutathionate(1-) + H2O  (intracellular)
   Genes: SAUSA300_0086

23. (R)-S-Lactoylglutathione methylglyoxal-lyase (isomerizing), EC 4.4.1.5
   methylglyoxal + glutathione <-> (R)-S-lactoylglutathionate(1-)  (intracellular)
   Genes: SAUSA300_1458

24. (S)-malate:NAD+ oxidoreductase (decarboxylating), EC 1.1.1.38, 1.1.1.39, 1.1.1.40, 4.1.1.3
   NAD(+) + (S)-malate <-> NADH(2-) + CO(2) + pyruvate  (intracellular)
   Genes: SAUSA300_1648

25. Pyruvate:oxygen 2-oxidoreductase (phosphorylating), EC 1.2.3.3
   H(+) + pyruvate + dioxygen + phosphate <-> CO(2) + hydrogen peroxide + acetyl phosphate(2-)  (intracellular)
   Genes: SAUSA300_2477

26. acetyl-CoA:phosphate acetyltransferase, EC 2.3.1.8
   CoA + acetyl phosphate(2-) <-> acetyl-CoA(4-) + phosphate  (intracellular)
   Genes: SAUSA300_0570

27. Acetyl-CoA:formate C-acetyltransferase, EC 1.97.1.4, 2.3.1.54
   CoA + pyruvate <-> acetyl-CoA(4-) + formate  (intracellular)
   Genes: SAUSA300_0220 or SAUSA300_0993 or SAUSA300_0994 or SAUSA300_0995 or SAUSA300_0996 or SAUSA300_1467

28. Acetyl-CoA:carbon-dioxide ligase (ADP-forming), EC 6.4.1.2
   H(+) + malonyl-CoA(5-) + ADP + phosphate <-> acetyl-CoA(4-) + ATP + bicarbonate  (intracellular)
   Genes: SAUSA300_1475 or SAUSA300_1476 or SAUSA300_1563 or SAUSA300_1564 or SAUSA300_1646 or SAUSA300_1647

29. pyruvate:ferredoxin 2-oxidoreductase (CoA-acetylating), EC 1.2.7.-, 1.2.7.1
   H(+) + CO(2) + reduced ferredoxin + acetyl-CoA(4-) <-> CoA + oxidized ferredoxin + pyruvate  (intracellular)
   Genes: SAUSA300_0220 or SAUSA300_0993 or SAUSA300_0994 or SAUSA300_0995 or SAUSA300_0996 or SAUSA300_1467

30. ATP:pyruvate 2-O-phosphotransferase, EC 2.7.1.40
   pyruvate + ATP <-> H(+) + ADP + phosphoenolpyruvate  (intracellular)
   Genes: SAUSA300_1644 or SAUSA300_1358

31. NTP:pyruvate O2-phosphotransferase, EC 2.7.1.40
   pyruvate + ribonucleoside triphosphate <-> ribonucleoside diphosphate + phosphoenolpyruvate  (intracellular)
   Genes: SAUSA300_1644

32. phosphate:oxaloacetate carboxy-lyase (adding phosphate;phosphoenolpyruvate-forming), EC 4.1.1.31
   H(+) + oxaloacetate + phosphate <-> CO(2) + H2O + phosphoenolpyruvate  (intracellular)
   Genes: SAUSA300_1731

33. GTP:oxaloacetate carboxy-lyase (adding GTP;phosphoenolpyruvate-forming), EC 4.1.1.32
   H(+) + oxaloacetate + GTP <-> CO(2) + GDP(2-) + phosphoenolpyruvate  (intracellular)
   Genes: SAUSA300_1731

34. ITP:oxaloacetate carboxy-lyase (adding ITP; phosphoenolpyruvate-forming), EC 4.1.1.32, 4.1.1.49
   H(+) + CO(2) + phosphoenolpyruvate + IDP <-> ITP(3-) + oxaloacetate  (intracellular)
   Genes: SAUSA300_1731

35. oxaloacetate carboxy-lyase (pyruvate-forming), EC 1.1.1.38, 1.1.1.40, 4.1.1.-, 4.1.1.3
   H(+) + oxaloacetate <-> CO(2) + pyruvate  (intracellular)
   Genes: SAUSA300_1014

36. ATP:pyruvate,water phosphotransferase, EC 2.7.9.2
   H2O + pyruvate + ATP <-> 2 H(+) + AMP + phosphoenolpyruvate + phosphate  (intracellular)
   Genes: SAUSA300_1644

37. Succinate:ubiquinone oxidoreductase, EC 1.3.5.1
   succinate(2-) + Ubiquinone <-> Ubiquinol + fumarate(2-)  (intracellular)
   Genes: SAUSA300_1046 or SAUSA300_1047 or SAUSA300_1048

38. (S)-malate hydro-lyase (fumarate-forming), EC 4.2.1.2
   H2O + fumarate(2-) <-> (S)-malate  (intracellular)
   Genes: SAUSA300_1801

Genes: SAUSA300_0170, SAUSA300_1901, SAUSA300_2076, SAUSA300_0993, SAUSA300_0994, SAUSA300_2007, SAUSA300_2008, SAUSA300_2166, SAUSA300_0995, SAUSA300_0996, SAUSA300_1467, SAUSA300_0235, SAUSA300_2537, SAUSA300_1644, SAUSA300_1358, SAUSA300_1182, SAUSA300_1183, SAUSA300_1305, SAUSA300_1306, SAUSA300_1464, SAUSA300_1465, SAUSA300_1466, SAUSA300_1731, SAUSA300_1801, SAUSA300_1014, SAUSA300_0355, SAUSA300_0560, SAUSA300_2010, SAUSA300_0151, SAUSA300_0570, SAUSA300_1657, SAUSA300_1458, SAUSA300_2463, SAUSA300_2496, SAUSA300_0086, SAUSA300_1648, SAUSA300_0220, SAUSA300_2312, SAUSA300_2541, SAUSA300_2477, SAUSA300_1679, SAUSA300_2542, SAUSA300_1475, SAUSA300_1476, SAUSA300_1563, SAUSA300_1564, SAUSA300_1646, SAUSA300_1647, SAUSA300_1046, SAUSA300_1047, SAUSA300_1048